Smeli (Unsaif/metabolic_modelling_advancements): Other Amino Acid Metabolism
Organism: Sinorhizobium meliloti 1021
3 reactions and 4 genes.
The model file names no subsystems; reactions are grouped by the subsystem or pathway that their identifiers have in BiGG, VMH, KEGG or MetaCyc, so a group may be only a fragment of its pathway.

1. Choline dehydrogenase (CHOLD), EC 1.1.1.1
   Choline + Nicotinamide adenine dinucleotide → Betaine aldehyde + H+ + Nicotinamide adenine dinucleotide - reduced  (cytosol)
   Genes: NP_385053.1 or NP_435386.1

2. D amino acid oxidase (DALAOX), EC 1.4.3.3
   D-Alanine + H2O + O2 → Hydrogen peroxide + Ammonium + Pyruvate  (cytosol)
   Genes: NP_437385.1

3. G glutamyltransferase (GTMLT), EC 2.3.2.2
   L-Alanine + Reduced glutathione → Cys-Gly + 5 L Glutamyl L alanine  (cytosol)
   Genes: NP_438037.1